Biosynthesis of amino acids - Mycoplasmoides gallisepticum NC08_2008.031-4-3P
KEGG pathway mgan01230
Organism: Mycoplasmoides gallisepticum NC08_2008.031-4-3P (Prokaryotes > Bacteria > Mycoplasmatota > Mycoplasmoides)
Projected from a reference pathway through KEGG orthologs, so not all of it need apply to this organism.
Class: Pathway map

This map presents a modular architecture of the biosynthesis pathways of twenty amino acids, which may be viewed as consisting of the core part and its extensions. The core part is the KEGG module for conversion of three-carbon compounds from glyceraldehyde-3P to pyruvate, together with the pathways around serine and glycine. This KEGG module is the most conserved one in the KEGG MODULE database and is found in almost all the completely sequenced genomes. The extensions are the pathways containing the reaction modules RM001, RM033, RM032, and RM002 for biosynthesis of branched-chain amino acids (left) and basic amino acids (bottom), and the pathways for biosynthesis of histidine and aromatic amino acids (top right). It is interesting to note that the so-called essential amino acids that cannot be synthesized in human and other organisms generally appear in these extensions. Furthermore, the bottom extension of basic amino acids appears to be most divergent containing multiple pathways for lysine biosynthesis and multiple gene sets for arginine biosynthesis.

Glycolysis, core module involving three-carbon compounds (module M00002, complete in this genome)
(1) Glycerone phosphate <=> D-Glyceraldehyde 3-phosphate. D-Glyceraldehyde 3-phosphate <=> Glycerone phosphate (R01015, EC 5.3.1.1). Catalysed by triosephosphate isomerase (TIM): tpiA (HFMG08NCA_4384).
(2) D-Glyceraldehyde 3-phosphate <=> 3-Phospho-D-glyceroyl phosphate. D-Glyceraldehyde 3-phosphate + Orthophosphate + NAD+ <=> 3-Phospho-D-glyceroyl phosphate + NADH + H+ (R01061, EC 1.2.1.12). Catalysed by glyceraldehyde 3-phosphate dehydrogenase (phosphorylating): gapd (HFMG08NCA_2311), HFMG08NCA_4263.
(3) 3-Phospho-D-glyceroyl phosphate <=> 3-Phospho-D-glycerate. ATP + 3-Phospho-D-glycerate <=> ADP + 3-Phospho-D-glyceroyl phosphate (R01512, EC 2.7.2.3). Catalysed by phosphoglycerate kinase: pgk (HFMG08NCA_2316).
(4) 3-Phospho-D-glycerate <=> 2-Phospho-D-glycerate. 2-Phospho-D-glycerate <=> 3-Phospho-D-glycerate (R01518, EC 5.4.2.12). Catalysed by 2,3-bisphosphoglycerate-independent phosphoglycerate mutase: gpmI (HFMG08NCA_4378).
(5) 2-Phospho-D-glycerate <=> Phosphoenolpyruvate. 2-Phospho-D-glycerate <=> Phosphoenolpyruvate + H2O (R00658, EC 4.2.1.11). Catalysed by enolase 1/2/3: eno (HFMG08NCA_3767).
(6) Phosphoenolpyruvate => Pyruvate. ATP + Pyruvate <=> ADP + Phosphoenolpyruvate (R00200, EC 2.7.1.40). Catalysed by pyruvate kinase: pykF (HFMG08NCA_3539).

Pentose phosphate pathway, non-oxidative phase, fructose-6P => ribose-5P (module M00007, partly present)
(1) D-Fructose 6-phosphate + D-Glyceraldehyde 3-phosphate <=> D-Erythrose 4-phosphate + D-Xylulose 5-phosphate (R01067, EC 2.2.1.1). Catalysed by transketolase: tktA_1 (HFMG08NCA_0200), tktA_2 (HFMG08NCA_4323).
(2) D-Erythrose 4-phosphate + D-Fructose 6-phosphate <=> Sedoheptulose 7-phosphate + D-Glyceraldehyde 3-phosphate. Reaction R08575. No gene is listed for this step.
(3) Sedoheptulose 7-phosphate + D-Glyceraldehyde 3-phosphate <=> D-Ribose 5-phosphate + D-Xylulose 5-phosphate (R01641, EC 2.2.1.1). Catalysed by transketolase: tktA_1, tktA_2.
(4) D-Xylulose 5-phosphate <=> D-Ribulose 5-phosphate. D-Ribulose 5-phosphate <=> D-Xylulose 5-phosphate (R01529, EC 5.1.3.1). Catalysed by ribulose-phosphate 3-epimerase: rpe (HFMG08NCA_4786).
(5) D-Ribulose 5-phosphate <=> D-Ribose 5-phosphate. D-Ribose 5-phosphate <=> D-Ribulose 5-phosphate (R01056, EC 5.3.1.6). Catalysed by ribose 5-phosphate isomerase B: rpiB (HFMG08NCA_1046).

Formaldehyde assimilation, ribulose monophosphate pathway (module M00345, partly present)
(1) D-Ribulose 5-phosphate + Formaldehyde <=> D-arabino-Hex-3-ulose 6-phosphate. Reaction R05338. No gene is listed for this step.
(2) D-arabino-Hex-3-ulose 6-phosphate <=> D-Fructose 6-phosphate. Reaction R05339. No gene is listed for this step.
(3) D-Fructose 6-phosphate <=> D-Fructose 1,6-bisphosphate. ATP + D-Fructose 6-phosphate <=> ADP + D-Fructose 1,6-bisphosphate (R00756, EC 2.7.1.11). Catalysed by 6-phosphofructokinase 1: pfkA (HFMG08NCA_3542).
(4) D-Fructose 1,6-bisphosphate <=> D-Glyceraldehyde 3-phosphate. D-Fructose 1,6-bisphosphate <=> Glycerone phosphate + D-Glyceraldehyde 3-phosphate (R01068, EC 4.1.2.13). Catalysed by fructose-bisphosphate aldolase, class II: fba (HFMG08NCA_4943).

Further reactions
  L-Methionine => S-Adenosyl-L-methionine. Orthophosphate + Diphosphate + S-Adenosyl-L-methionine <=> ATP + L-Methionine + H2O (R00177, EC 2.5.1.6). Catalysed by S-adenosylmethionine synthetase: metK (HFMG08NCA_3447).
  S-Adenosyl-L-homocysteine => S-Ribosyl-L-homocysteine. S-Adenosyl-L-homocysteine + H2O <=> S-Ribosyl-L-homocysteine + Adenine (R00194, EC 3.2.2.9). Catalysed by adenosylhomocysteine nucleosidase: mtn (HFMG08NCA_3047).
  D-Ribose 5-phosphate => 5-Phospho-alpha-D-ribose 1-diphosphate. ATP + D-Ribose 5-phosphate <=> AMP + 5-Phospho-alpha-D-ribose 1-diphosphate (R01049, EC 2.7.6.1). Catalysed by ribose-phosphate pyrophosphokinase: prsA (HFMG08NCA_4345).
  L-Aspartate => L-Asparagine. ATP + L-Aspartate + Ammonia <=> AMP + Diphosphate + L-Asparagine (R00483, EC 6.3.1.1). Catalysed by aspartate--ammonia ligase: asnA (HFMG08NCA_4679).
  Glycine <=> L-Serine. 5,10-Methylenetetrahydrofolate + Glycine + H2O <=> Tetrahydrofolate + L-Serine (R00945, EC 2.1.2.1). Catalysed by glycine hydroxymethyltransferase: glyA (HFMG08NCA_2174).

Modules complete in this genome
  Glycolysis, core module involving three-carbon compounds (M00002)
  PRPP biosynthesis, ribose-5P => PRPP (M00005)
